A KEGG organism pathway
Organism: Rickettsia typhi Wilmington (Prokaryotes > Bacteria > Alphaproteobacteria > Rickettsia)
Projected from a reference pathway through KEGG orthologs, so not all of it need apply to this organism.

## Reactions
- Ammonia => L-Glutamine. ATP + L-Glutamate + Ammonia <=> ADP + Orthophosphate + L-Glutamine (R00253, EC 6.3.1.2). Catalysed by glutamine synthetase: RT0482.
- L-Glutamate <=> Ammonia. L-Glutamate + NAD+ + H2O <=> 2-Oxoglutarate + Ammonia + NADH + H+ (R00243, EC 1.4.1.2). Catalysed by glutamate dehydrogenase: RT0744.

Name of this pathway: Nitrogen metabolism - Rickettsia typhi Wilmington
KEGG pathway rty00910
Class: Metabolism > Energy metabolism
